Biotin metabolism in Methanococcus maripaludis X1
Subsystem of Path2Models BMID000000141136, a genome-scale metabolic model of Methanococcus maripaludis X1. It holds 8 reactions and 9 genes.
The model assigns no subsystems; reactions are grouped by the KEGG pathway of their KEGG reaction, so a group may be only a fragment of its pathway. Arrows are two-way because the pipeline did not curate directions.

1. Biotinyl-5'-AMP:apo-[carboxylase] ligase (AMP-forming), EC 6.3.4.10, 6.3.4.11, 6.3.4.15, 6.3.4.9
   H(+) + AMP + Holo-[carboxylase] <=> biotinyl-5'-AMP + Apo-[carboxylase]  (intracellular)
   Genes: GYY_RS00680

2. biotin:CoA ligase (AMP-forming), EC 6.2.1.11, 6.3.4.10, 6.3.4.11, 6.3.4.15, 6.3.4.9
   H(+) + ATP + biotin <=> diphosphate(3-) + biotinyl-5'-AMP  (intracellular)
   Genes: GYY_RS00680

3. 6-Carboxyhyxanoate:CoA ligase (AMP-forming), EC 6.2.1.14
   diphosphate(3-) + AMP + pimeloyl-CoA(5-) <=> CoA + pimelate(2-) + ATP  (intracellular)
   Genes: MetaCyc_GH1C_1741_MONOMER

4. dethiobiotin:sulfur sulfurtransferase, EC 2.8.1.6
   2 H(+) + dethiobiotin(1-) + 2 S-adenosyl-L-methionine + 2 e(-) + a sulfur acceptor <=> biotin + 2 5'-deoxyadenosine + 2 L-methionine zwitterion  (intracellular)
   Genes: hmdB or bioB

5. 7,8-Diaminononanoate:carbon-dioxide cyclo-ligase, EC 6.3.3.3
   3 H(+) + dethiobiotin(1-) + ADP + phosphate <=> 7,8-diaminononanoate cation + CO(2) + ATP  (intracellular)
   Genes: bioD or MetaCyc_GH1C_1739_MONOMER

6. 6-Carboxyhexanoyl-CoA:L-alanine C-carboxyhexanoyltransferase (decarboxylating), EC 2.3.1.47
   H(+) + L-alanine zwitterion + pimeloyl-CoA(5-) <=> 8-amino-7-oxononanoic acid zwitterion + CoA + CO(2)  (intracellular)
   Genes: bioF or MetaCyc_GH1C_1740_MONOMER

7. S-Adenosyl-L-methionine:8-amino-7-oxononanoate aminotransferase, EC 2.6.1.62
   8-amino-7-oxononanoic acid zwitterion + S-adenosyl-L-methionine <=> 7,8-diaminononanoate cation + S-adenosyl-4-methylthio-2-oxobutanoate  (intracellular)
   Genes: bioA

8. RXN-11484.c, EC 2.3.1.47
   8-amino-7-oxononanoic acid zwitterion + CO(2) + holo-[acyl-carrier protein] <=> Pimelyl-[acyl-carrier protein] + L-alanine zwitterion  (intracellular)
   Genes: bioF